One subsystem of Shigella dysenteriae M131649 (ModelSEED/ProjectNotebooks), a genome-scale metabolic model of Shigella dysenteriae M131649: 63 reactions and 44 genes.
The model file names no subsystems; reactions are grouped by the subsystem or pathway that their identifiers have in BiGG, VMH, KEGG or MetaCyc, so a group may be only a fragment of its pathway.

- ATP + UDP ⇌ UTP + ADP in the cytosol. ATP:nucleoside-diphosphate phosphatransferase (EC 2.7.4.6), encoded by peg_5147.
- Uridine + UTP ⇌ UMP + UDP in the cytosol. UTP:uridine 5'-phosphotransferase (EC 2.7.1.48), encoded by peg_3037.
- GTP + Uridine ⇌ UMP + GDP in the cytosol. GTP:uridine 5'-phosphotransferase (EC 2.7.1.48), encoded by peg_3037.
- Uridine + ITP ⇌ IDP + UMP in the cytosol. ITP:uridine 5'-phosphotransferase (EC 2.7.1.48), encoded by peg_3037.
- ITP + Cytidine ⇌ IDP + CMP in the cytosol. ITP:cytidine 5'-phosphotransferase (EC 2.7.1.48), encoded by peg_2981.
- UMP + H2O → H+ + Uridine + Phosphate in the cytosol. Uridine 5'-monophosphate phosphohydrolase (EC 3.1.3.5), encoded by peg_1199 or peg_3617 or peg_4869.
- Uridine + ATP ⇌ UMP + ADP in the cytosol. ATP:uridine 5'-phosphotransferase (EC 2.7.1.48), encoded by peg_3037.
- UMP + ATP ⇌ UDP + ADP in the cytosol. ATP:nucleoside-phosphate phosphotransferase (EC 2.7.4.14, 2.7.4.22, 2.7.4.4), encoded by peg_315.
- dCTP + Uridine ⇌ UMP + dCDP in the cytosol. dCTP:uridine 5'-phosphotransferase (EC 2.7.1.48), encoded by peg_3037.
- Uridine + dUTP ⇌ UMP + dUDP in the cytosol. dUTP:uridine 5'-phosphotransferase (EC 2.7.1.48), encoded by peg_3037.
- Uridine + TTP ⇌ UMP + dTDP in the cytosol. dTTP:uridine 5'-phosphotransferase (EC 2.7.1.48), encoded by peg_3037.
- Uridine + dATP ⇌ UMP + dADP in the cytosol. dATP:uridine 5'-phosphotransferase (EC 2.7.1.48), encoded by peg_3037.
- Uridine + dGTP ⇌ UMP + dGDP in the cytosol. dGTP:uridine 5'-phosphotransferase (EC 2.7.1.48), encoded by peg_3037.
- Cytidine + dGTP ⇌ CMP + dGDP in the cytosol. dGTP:cytidine 5'-phosphotransferase (EC 2.7.1.48), encoded by peg_3037.
- dATP + Cytidine ⇌ CMP + dADP in the cytosol. dATP:cytidine 5'-phosphotransferase (EC 2.7.1.48), encoded by peg_3037.
- ATP + dTMP ⇌ ADP + dTDP in the cytosol. ATP:dTMP phosphotransferase (EC 2.7.4.12, 2.7.4.13, 2.7.4.9), encoded by peg_3918.
- ATP + dTDP ⇌ TTP + ADP in the cytosol. ATP:nucleoside-diphosphate phosphatransferase (EC 2.7.4.6), encoded by peg_5147.
- TTP + Cytidine ⇌ CMP + dTDP in the cytosol. dTTP:cytidine 5'-phosphotransferase (EC 2.7.1.48), encoded by peg_3037.
- ATP + dUDP ⇌ dUTP + ADP in the cytosol. ATP:nucleoside-diphosphate phosphatransferase (EC 2.7.4.6), encoded by peg_5147.
- dUTP + Cytidine ⇌ CMP + dUDP in the cytosol. dUTP:cytidine 5'-phosphotransferase (EC 2.7.1.48), encoded by peg_3037.
- dUMP + ATP ⇌ ADP + dUDP in the cytosol. ATP:dTMP phosphotransferase (EC 2.7.4.4, 2.7.4.9), encoded by peg_315.
- dUTP + H2O → dUMP + PPi in the cytosol. dUTP nucleotidohydrolase (EC 3.6.1.19, 3.6.1.23), encoded by peg_3622 or peg_75.
- dUMP + 5-10-Methylenetetrahydrofolate → Dihydrofolate + dTMP in the cytosol. 5,10-Methylenetetrahydrofolate:dUMP C-methyltransferase (EC 2.1.1.45), encoded by peg_26.
- ATP + Thymidine ⇌ dTMP + ADP in the cytosol. ATP:thymidine 5'-phosphotransferase (EC 2.7.1.21), encoded by peg_1617.
- H2O + dTMP → H+ + Phosphate + Thymidine in the cytosol. Thymidylate 5'-phosphohydrolase (EC 3.1.3.35, 3.1.3.5), encoded by peg_1199 or peg_3617 or peg_4869.
- H+ + Phosphate + Thymidine ⇌ deoxyribose-1-phosphate + Thymine in the cytosol. Thymidine:orthophosphate deoxyribosyltransferase (EC 2.4.2.2, 2.4.2.4), encoded by peg_2049.
- H+ + Deoxyuridine + Phosphate ⇌ deoxyribose-1-phosphate + Uracil in the cytosol. deoxyuridine:orthophosphate 2-deoxy-D-ribosyltransferase (EC 2.4.2.1, 2.4.2.23, 2.4.2.3), encoded by peg_2051 or peg_2837.
- Uracil + PRPP → UMP + PPi in the cytosol. UMP:pyrophosphate phosphoribosyltransferase (EC 2.4.2.9), encoded by peg_5102.
- Uracil + ribose-5-phosphate ⇌ H2O + Pseudouridine 5'-phosphate in the cytosol. Uracil hydro-lyase (adding D-ribose 5-phosphate) (EC 3.2.-.-, 4.2.1.70), encoded by peg_11 or peg_472 or peg_2702 or peg_1600 or peg_1765 or peg_4759.
- H+ + Uridine + Phosphate ⇌ Ribose 1-phosphate + Uracil in the cytosol. Uridine:orthophosphate ribosyltransferase (EC 2.4.2.2, 2.4.2.3), encoded by peg_4099.
- dUMP + H2O → H+ + Deoxyuridine + Phosphate in the cytosol. 5'-nucleotidase (dUMP) (EC 3.1.3.5), encoded by peg_1199 or peg_3814 or peg_3617 or peg_2039 or peg_4869.
- Deoxyuridine + ATP ⇌ dUMP + ADP in the cytosol. ATP:deoxyuridine 5'-phosphotransferase (EC 2.7.1.21), encoded by peg_1617.
- ATP + dCDP ⇌ dCTP + ADP in the cytosol. ATP:nucleoside-diphosphate phosphatransferase (EC 2.7.4.6), encoded by peg_5147.
- H+ + dCTP + H2O → dUTP + NH3 in the cytosol. dCTP aminohydrolase (EC 3.5.4.13), encoded by peg_3038.
- dCTP + Cytidine ⇌ CMP + dCDP in the cytosol. dCTP:cytidine 5'-phosphotransferase (EC 2.7.1.48), encoded by peg_3037.
- dCMP + ATP ⇌ dCDP + ADP in the cytosol. ATP:CMP phosphotransferase (EC 2.7.4.14, 2.7.4.25), encoded by peg_2981.
- UTP + Cytidine ⇌ CMP + UDP in the cytosol. UTP:cytidine 5'-phosphotransferase (EC 2.7.1.48), encoded by peg_3037.
- UTP + trdrd → dUTP + trdox + H2O in the cytosol. Ribonucleotide reductase: UTP (EC 1.17.4.2), encoded by peg_1314.
- H+ + trdox + NADPH ⇌ trdrd + NADP in the cytosol. TRDR (EC 1.6.4.5, 1.8.1.9), encoded by peg_344.
- UDP + trdrd → trdox + H2O + dUDP in the cytosol. 2'-Deoxyuridine 5'-diphosphate:oxidized-thioredoxin (EC 1.17.4.1), encoded by peg_6128 or peg_2680 or peg_2679 or peg_1974 or peg_1973.
- CDP + trdrd → trdox + H2O + dCDP in the cytosol. 2'-Deoxycytidine diphosphate:oxidized-thioredoxin 2'-oxidoreductase (EC 1.17.4.1), encoded by peg_6128 or peg_2680 or peg_2679 or peg_1974 or peg_1973.
- trdrd + CTP → dCTP + trdox + H2O in the cytosol. Ribonucleotide reductase: CTP (EC 1.17.4.2), encoded by peg_1314.
- ATP + UTP + NH3 ⇌ 2 H+ + Phosphate + ADP + CTP in the cytosol. UTP:ammonia ligase(ADP-forming) (EC 6.3.4.2), encoded by peg_76.
- H+ + H2O + CTP → UTP + NH3 in the cytosol. CTP aminohydrolase (EC 3.5.4.13), encoded by peg_3038.
- ATP + H2O + UTP + L-Glutamine → 2 H+ + Phosphate + L-Glutamate + ADP + CTP in the cytosol. UTP:ammonia ligase(ADP-forming) (EC 6.3.4.2), encoded by peg_76.
- ATP + CDP ⇌ ADP + CTP in the cytosol. ATP:nucleoside-diphosphate phosphatransferase (EC 2.7.4.6), encoded by peg_5147.
- H2O + UTP → UMP + PPi in the cytosol. Uridine triphosphate pyrophosphohydrolase (EC 3.6.1.19, 3.6.1.8), encoded by peg_75.
- 2',3'-Cyclic UMP + H2O → 3'-UMP in the cytosol. 2',3'-Cyclic UMP 3'-nucleotidohydrolase (EC 3.1.4.16), encoded by peg_1929.
- 2',3'-Cyclic CMP + H2O → 3'-CMP in the cytosol. 2',3'-Cyclic CMP 3'-nucleotidohydrolase (EC 3.1.4.16), encoded by peg_1929.
- S-Dihydroorotate + H2O ⇌ H+ + N-Carbamoyl-L-aspartate in the cytosol. (S)-Dihydroorotate amidohydrolase (EC 3.5.2.3), encoded by peg_1569.
- CMP + ATP ⇌ CDP + ADP in the cytosol. ATP:CMP phosphotransferase (EC 2.7.4.14, 2.7.4.25), encoded by peg_2981.
- CMP + H2O → H+ + Phosphate + Cytidine in the cytosol. Cytidine-5'-monophosphate phosphohydrolase (EC 3.1.3.5, 3.1.3.91), encoded by peg_1199 or peg_3617 or peg_4869.
- ATP + Cytidine ⇌ CMP + ADP in the cytosol. ATP:cytidine 5'-phosphotransferase (EC 2.7.1.-, 2.7.1.213, 2.7.1.48), encoded by peg_3037.
- GTP + Cytidine ⇌ CMP + GDP in the cytosol. GTP:cytidine 5'-phosphotransferase (EC 2.7.1.-, 2.7.1.48), encoded by peg_3037.
- H+ + H2O + Cytidine → Uridine + NH3 in the cytosol. Cytidine aminohydrolase (EC 3.5.4.5), encoded by peg_3315.
- dCMP + H2O → H+ + Phosphate + Deoxycytidine in the cytosol. 2'-Deoxycytidine 5'-monophosphate phosphohydrolase (EC 3.1.3.-, 3.1.3.5), encoded by peg_1199 or peg_3617 or peg_4869.
- H+ + H2O + Deoxycytidine → Deoxyuridine + NH3 in the cytosol. Deoxycytidine aminohydrolase (EC 3.5.4.14, 3.5.4.5), encoded by peg_3315.
- H2O + UDP-glucose → UMP + Glucose-1-phosphate in the cytosol. UDPglucose pyrophosphohydrolase (EC 3.6.1.45, 3.6.1.8, 3.6.1.9), encoded by peg_1199 or peg_3617 or peg_4869.
- 2 ATP + H2CO3 + H2O + L-Glutamine → H+ + Carbamoylphosphate + Phosphate + L-Glutamate + 2 ADP in the cytosol. Carbon-dioxide:L-glutamine amido-ligase (ADP-forming, (EC 6.3.5.5), encoded by peg_1736 and peg_1735.
- L-Aspartate + Carbamoylphosphate → 2 H+ + N-Carbamoyl-L-aspartate + Phosphate in the cytosol. Carbamoyl-phosphate:L-aspartate carbamoyltransferase (EC 2.1.3.2), encoded by peg_1321 or peg_1320.
- O2 + S-Dihydroorotate → Orotate + H2O2 in the cytosol. (S)-Dihydroorotate:oxygen oxidoreductase (EC 1.3.3.1, 1.3.98.1), encoded by peg_4540.
- Orotate + PRPP → PPi + Orotidylic acid in the cytosol. Orotidine-5'-phosphate:pyrophosphate phosphoribosyltransferase (EC 2.4.2.10), encoded by peg_3626.
- H+ + Orotidylic acid → UMP + CO2 in the cytosol. Orotidine-5'-phosphate carboxy-lyase (EC 4.1.1.23), encoded by peg_2331.

Subsystem: Pyrimidine metabolism